One subsystem of lane122s000601_bin.5.o (franciscozorrilla/soil_auxo), a genome-scale metabolic model of an organism or community that the file does not name: 86 reactions and 50 genes.
The model file names no subsystems; reactions are grouped by the subsystem or pathway that their identifiers have in BiGG, VMH, KEGG or MetaCyc, so a group may be only a fragment of its pathway.

reaction | equation | compartment | EC | gene rule | PMID
Adenylate kinase | AMP + ATP <=> 2 ADP | cytosol | 2.7.4.3 | k141_612079_flag_1_multi_8_0000_len_16302_8 | -
Adentylate kinase (GTP) | AMP + GTP <=> ADP + GDP | cytosol | 2.7.4.10, 2.7.4.4 | k141_612079_flag_1_multi_8_0000_len_16302_8 | -
Adenylate cyclase | ATP => CAMP + Diphosphate | cytosol | 4.6.1.1 | - | -
3',5'-cyclic-nucleotide phosphodiesterase | CAMP + H2O => AMP + H+ | cytosol | 3.1.4.17, 3.1.4.53 | k141_39512_flag_1_multi_8_9509_len_36133_10 | -
ADPribose diphosphatase | ADPribose + H2O => AMP + 2 H+ + Alpha-D-Ribose 5-phosphate | cytosol | 3.6.1.13 | k141_481115_flag_1_multi_7_9617_len_37249_34 or k141_566317_flag_0_multi_9_0000_len_21485_9 | -
Adenine phosphoribosyltransferase | Adenine + 5-Phospho-alpha-D-ribose 1-diphosphate => AMP + Diphosphate | cytosol | 2.4.2.7, 2.4.2.8 | k141_138105_flag_0_multi_7_2119_len_44600_13 | -
Ap4A synthetase | 2 ATP + H+ => P1,P4-Bis(5'-adenosyl) tetraphosphate + Diphosphate | cytosol | 2.7.7 | k141_635539_flag_0_multi_6_6779_len_10840_7 | -
Ap4A hydrolase | P1,P4-Bis(5'-adenosyl) tetraphosphate + H2O => 2 ADP + 2 H+ | cytosol | 3.6.1.41 | k141_490604_flag_1_multi_7_0000_len_34745_13 | -
ATP amine hydrolysis (spontaneous) | ATP + H2O + H+ => ITP + Ammonium | cytosol | 3.5.4.17, 3.5.4.18 | none (spontaneous) | -
Adentylate kinase (ITP) | AMP + ITP <=> ADP + IDP | cytosol | - | k141_612079_flag_1_multi_8_0000_len_16302_8 | -
Nucleoside-triphosphatase (ITP) | H2O + ITP => H+ + IDP + Phosphate | cytosol | 3.6.1.5 | k141_363002_flag_0_multi_8_8830_len_32811_25 | -
Nucleoside triphosphate pyrophosphorylase (itp) | H2O + ITP => H+ + IMP + Diphosphate | cytosol | 3.6.1.-, 3.6.1.8, 3.6.1.9 | k141_68497_flag_1_multi_8_8627_len_39048_9 | -
5'-nucleotidase (IMP) | H2O + IMP => Inosine + Phosphate | cytosol | 3.1.3.5, 3.1.3.99 | k141_272486_flag_0_multi_5_9991_len_67493_10 | -
Inosine hydrolase | H2O + Inosine => Hypoxanthine + D-Ribose | cytosol | 3.2.2.1, 3.2.2.2, 3.2.2.8 | k141_39512_flag_1_multi_8_9509_len_36133_21 | -
Hypoxanthine dehydrogenase | H2O + Hypoxanthine + NAD+ => H+ + NADH + Xanthine | cytosol | 1.17.1.4 | k141_544920_flag_1_multi_7_7133_len_20254_8 or k141_544920_flag_1_multi_7_7133_len_20254_9 | -
Xanthine dehydrogenase | H2O + NAD+ + Xanthine => H+ + NADH + Urate | cytosol | 1.17.1.4 | k141_544920_flag_1_multi_7_7133_len_20254_8 or k141_544920_flag_1_multi_7_7133_len_20254_9 | -
Xanthine phosphoribosyltransferase | 5-Phospho-alpha-D-ribose 1-diphosphate + Xanthine => Diphosphate + Xanthosine 5'-phosphate | cytosol | 2.4.2.22, 2.4.2.8 | - | -
5'-nucleotidase (XMP) | H2O + Xanthosine 5'-phosphate => Phosphate + Xanthosine | cytosol | 3.1.3.5 | k141_272486_flag_0_multi_5_9991_len_67493_10 | -
Xanthosine hydrolase | H2O + Xanthosine => D-Ribose + Xanthine | cytosol | 3.2.2.1 | k141_39512_flag_1_multi_8_9509_len_36133_21 | -
Hypoxanthine phosphoribosyltransferase (Hypoxanthine) | Hypoxanthine + 5-Phospho-alpha-D-ribose 1-diphosphate => IMP + Diphosphate | cytosol | 2.4.2.8 | k141_598420_flag_1_multi_7_0000_len_9232_4 | -
Purine-nucleoside phosphorylase (Deoxyinosine) | Deoxyinosine + Phosphate <=> 2-Deoxy-D-ribose 1-phosphate + Hypoxanthine | cytosol | 2.4.2.1, 2.4.2.4 | - | -
Thymidine phosphorylase | Phosphate + Thymidine <=> 2-Deoxy-D-ribose 1-phosphate + Thymine | cytosol | 2.4.2.2, 2.4.2.4 | - | -
Cytosine deaminase | Cytosine + H2O + H+ => Ammonium + Uracil | cytosol | 3.5.4.1 | k141_272486_flag_0_multi_5_9991_len_67493_40 or k141_89275_flag_0_multi_6_9910_len_8108_2 | -
Uracil phosphoribosyltransferase | 5-Phospho-alpha-D-ribose 1-diphosphate + Uracil => Diphosphate + UMP | cytosol | 2.4.2.9 | k141_172215_flag_0_multi_7_7630_len_13137_2 | -
5'-nucleotidase (UMP) | H2O + UMP => Phosphate + Uridine | cytosol | 3.1.3.5 | k141_272486_flag_0_multi_5_9991_len_67493_10 or k141_598985_flag_1_multi_9_0000_len_82751_8 | -
UMP kinase | ATP + UMP <=> ADP + UDP | cytosol | 2.7.4.14, 2.7.4.22, 2.7.4.4 | k141_527466_flag_0_multi_3_9925_len_4922_2 or k141_55145_flag_0_multi_7_3696_len_23536_3 | -
Cytidylate kinase (CMP) | ATP + CMP <=> ADP + CDP | cytosol | 2.7.4.14, 2.7.4.25 | k141_55145_flag_0_multi_7_3696_len_23536_3 | -
Nucleoside-diphosphate kinase (ATP:CDP) | ATP + CDP <=> ADP + CTP | cytosol | 2.7.4.6 | k141_280397_flag_0_multi_6_9959_len_17493_10 or k141_612079_flag_1_multi_8_0000_len_16302_8 | -
Nucleoside-triphosphatase (CTP) | CTP + H2O => CDP + H+ + Phosphate | cytosol | 3.6.1.15, 3.6.1.5 | k141_363002_flag_0_multi_8_8830_len_32811_25 | -
Ribonucleoside-diphosphate reductase (CDP) | CDP + Reduced thioredoxin => DCDP + H2O + Oxidized thioredoxin | cytosol | 1.17.4.1 | k141_208049_flag_0_multi_7_0000_len_45837_41 or k141_598985_flag_1_multi_9_0000_len_82751_11 or k141_629696_flag_0_multi_10_0000_len_78965_11 or (k141_294538_flag_0_multi_10_0000_len_14515_1 and k141_294538_flag_0_multi_10_0000_len_14515_2) | -
Cytidylate kinase (dCMP) | ATP + DCMP <=> ADP + DCDP | cytosol | 2.7.4.13, 2.7.4.14, 2.7.4.25 | k141_55145_flag_0_multi_7_3696_len_23536_3 | -
Nucleoside-diphosphate kinase (ATP:dCDP) | ATP + DCDP <=> ADP + DCTP | cytosol | 2.7.4.6 | k141_280397_flag_0_multi_6_9959_len_17493_10 or k141_612079_flag_1_multi_8_0000_len_16302_8 | -
Nucleoside triphosphate pyrophosphorylase (dctp) | DCTP + H2O => DCMP + H+ + Diphosphate | cytosol | 3.6.1.12, 3.6.1.65, 3.6.1.9 | k141_566317_flag_0_multi_9_0000_len_21485_7 | -
5'-nucleotidase (dCMP) | DCMP + H2O => Deoxycytidine + Phosphate | cytosol | 3.1.3.5, 3.1.3.89 | k141_272486_flag_0_multi_5_9991_len_67493_10 | -
Ribonucleoside-diphosphate reductase (CDP) (glutaredoxin) | CDP + Glutaredoxin (reduced) => DCDP + Glutaredoxin (oxidized) + H2O | cytosol | - | k141_126898_flag_0_multi_9_0000_len_30618_23 or k141_329790_flag_0_multi_9_0000_len_66612_25 | -
Nucleoside triphosphate pyrophosphorylase (ctp) | CTP + H2O => CMP + H+ + Diphosphate | cytosol | 3.6.1.65, 3.6.1.8, 3.6.1.9 | k141_566317_flag_0_multi_9_0000_len_21485_7 | -
Ribonucleoside-triphosphate reductase (CTP) (flavodoxin) | CTP + Flavodoxin (reduced) - obsolete => DCTP + Flavodoxin (oxidized) - obsolete + H2O | cytosol | - | k141_269028_flag_0_multi_7_7945_len_5863_3 | -
Diguanylate cyclase | 2 GTP => Cyclic diguanosine monophosphate + 2 Diphosphate | cytosol | - | k141_329790_flag_0_multi_9_0000_len_66612_36 or k141_329790_flag_0_multi_9_0000_len_66612_39 or k141_329790_flag_0_multi_9_0000_len_66612_40 or k141_360173_flag_1_multi_6_9880_len_18067_13 or k141_438689_flag_0_multi_9_8804_len_41228_15 or k141_531956_flag_1_multi_6_8089_len_13953_1 or k141_536761_flag_1_multi_10_0000_len_13927_7 or k141_557224_flag_0_multi_10_3970_len_23131_2 or k141_566317_flag_0_multi_9_0000_len_21485_1 or k141_617357_flag_0_multi_10_6308_len_34313_11 or k141_617357_flag_0_multi_10_6308_len_34313_25 or k141_624668_flag_0_multi_7_1422_len_23313_6 or k141_89275_flag_0_multi_6_9910_len_8108_3 or k141_95725_flag_0_multi_8_9718_len_34468_26 | -
GTP amine hydrolysis (spontaneous) | GTP + H2O + H+ => Ammonium + XTP | cytosol | - | none (spontaneous) | -
Nucleoside triphosphate pyrophosphorylase (xtp) | H2O + XTP => H+ + Diphosphate + Xanthosine 5'-phosphate | cytosol | 3.6.1.-, 3.6.1.66 | k141_68497_flag_1_multi_8_8627_len_39048_9 | -
Guanine deaminase | Guanine + H2O + H+ => Ammonium + Xanthine | cytosol | 3.5.4.3 | k141_557224_flag_0_multi_10_3970_len_23131_16 | -
Guanine phosphoribosyltransferase | Guanine + 5-Phospho-alpha-D-ribose 1-diphosphate => GMP + Diphosphate | cytosol | 2.4.2.22, 2.4.2.7, 2.4.2.8 | k141_138105_flag_0_multi_7_2119_len_44600_13 or k141_598420_flag_1_multi_7_0000_len_9232_4 | -
Guanylate kinase (GMP:ATP) | ATP + GMP <=> ADP + GDP | cytosol | 2.7.4.8 | k141_184434_flag_0_multi_4_4564_len_4549_2 | -
5'-nucleotidase (GMP) | GMP + H2O => Guanosine + Phosphate | cytosol | 3.1.3.5 | k141_272486_flag_0_multi_5_9991_len_67493_10 | -
Linear diguanylate phosphodiesterase | 5-Phosphoguanylyl(3->5)guanosine + H2O => 2 GMP + H+ | cytosol | - | - | -
Nucleoside-diphosphate kinase (ATP:GDP) | ATP + GDP <=> ADP + GTP | cytosol | 2.7.4.6 | k141_280397_flag_0_multi_6_9959_len_17493_10 or k141_612079_flag_1_multi_8_0000_len_16302_8 | -
Nucleoside-diphosphate kinase (ATP:UDP) | ATP + UDP <=> ADP + UTP | cytosol | 2.7.4.6 | k141_280397_flag_0_multi_6_9959_len_17493_10 or k141_612079_flag_1_multi_8_0000_len_16302_8 | -
Nucleoside triphosphate pyrophosphorylase (utp) | H2O + UTP => H+ + Diphosphate + UMP | cytosol | 3.6.1.8, 3.6.1.9 | k141_566317_flag_0_multi_9_0000_len_21485_7 | -
Ribonucleoside-triphosphate reductase (UTP) (flavodoxin) | Flavodoxin (reduced) - obsolete + UTP => DUTP + Flavodoxin (oxidized) - obsolete + H2O | cytosol | - | k141_269028_flag_0_multi_7_7945_len_5863_3 | -
DUTP diphosphatase | DUTP + H2O => DUMP + H+ + Diphosphate | cytosol | 3.6.1.-, 3.6.1.23, 3.6.1.9 | k141_663312_flag_0_multi_9_9980_len_53233_8 | -
5'-nucleotidase (dUMP) | DUMP + H2O => Deoxyuridine + Phosphate | cytosol | 3.1.3.5, 3.1.3.89 | k141_272486_flag_0_multi_5_9991_len_67493_10 or k141_598985_flag_1_multi_9_0000_len_82751_8 | -
Deoxyuridine kinase (ATP:Deoxyuridine) | ATP + Deoxyuridine => ADP + DUMP + H+ | cytosol | 2.7.1.145, 2.7.1.21 | - | -
Thymidylate synthase | DUMP + 5,10-Methylenetetrahydrofolate => 7,8-Dihydrofolate + DTMP | cytosol | 2.1.1.45 | k141_490604_flag_1_multi_7_0000_len_34745_15 | -
DTMP kinase | ATP + DTMP <=> ADP + DTDP | cytosol | 2.7.4.12, 2.7.4.13, 2.7.4.9 | k141_624668_flag_0_multi_7_1422_len_23313_14 | -
Nucleoside-diphosphate kinase (ATP:dTDP) | ATP + DTDP <=> ADP + DTTP | cytosol | 2.7.4.6 | k141_280397_flag_0_multi_6_9959_len_17493_10 or k141_612079_flag_1_multi_8_0000_len_16302_8 | -
Nucleoside triphosphate pyrophosphorylase (dttp) | DTTP + H2O => DTMP + H+ + Diphosphate | cytosol | 3.6.1.19, 3.6.1.9 | k141_566317_flag_0_multi_9_0000_len_21485_7 | -
5'-nucleotidase (dTMP) | DTMP + H2O => Phosphate + Thymidine | cytosol | 3.1.3.35, 3.1.3.5, 3.1.3.89 | k141_272486_flag_0_multi_5_9991_len_67493_10 or k141_598985_flag_1_multi_9_0000_len_82751_8 | -
Thymidine kinase (ATP:thymidine) | ATP + Thymidine => ADP + DTMP + H+ | cytosol | 2.7.1.145, 2.7.1.21 | - | -
Uridylate kinase (dUMP) | ATP + DUMP <=> ADP + DUDP | cytosol | 2.7.4.13, 2.7.4.4, 2.7.4.9 | k141_527466_flag_0_multi_3_9925_len_4922_2 | -
Nucleoside-diphosphate kinase (ATP:dUDP) | ATP + DUDP <=> ADP + DUTP | cytosol | 2.7.4.6 | k141_280397_flag_0_multi_6_9959_len_17493_10 or k141_612079_flag_1_multi_8_0000_len_16302_8 | -
Nicotinate-nucleotide adenylyltransferase | ATP + H+ + Nicotinate D-ribonucleotide <=> Deamino-NAD+ + Diphosphate | cytosol | 2.7.7.1, 2.7.7.18 | - | -
5'-nucleotidase (CMP) | CMP + H2O => Cytidine + Phosphate | cytosol | 3.1.3.5, 3.1.3.91 | k141_272486_flag_0_multi_5_9991_len_67493_10 | -
5'-nucleotidase (AMP) | AMP + H2O => Adenosine + Phosphate | cytosol | 3.1.3.5 | k141_272486_flag_0_multi_5_9991_len_67493_10 | -
Adenosine kinase | Adenosine + ATP => ADP + AMP + H+ | cytosol | 2.7.1.20, 2.7.1.74 | k141_612079_flag_1_multi_8_0000_len_16302_8 | -
Nucleoside-triphosphatase (GTP) | GTP + H2O => GDP + H+ + Phosphate | cytosol | 3.6.1.15, 3.6.1.5, 3.6.5.1, 3.6.5.2, 3.6.5.3, 3.6.5.4, 3.6.5.5, 3.6.5.6 | k141_363002_flag_0_multi_8_8830_len_32811_25 | -
Nucleoside triphosphate pyrophosphorylase (gtp) | GTP + H2O => GMP + H+ + Diphosphate | cytosol | 3.6.1.-, 3.6.1.8, 3.6.1.9 | k141_266956_flag_0_multi_6_9968_len_22888_16 or k141_566317_flag_0_multi_9_0000_len_21485_7 | -
Nucleoside triphosphate pyrophosphorylase (atp) | ATP + H2O => AMP + H+ + Diphosphate | cytosol | 3.6.1.8, 3.6.1.9 | k141_566317_flag_0_multi_9_0000_len_21485_7 | -
Ribonucleoside-diphosphate reductase (ADP) | ADP + Reduced thioredoxin => DADP + H2O + Oxidized thioredoxin | cytosol | 1.17.4.1 | k141_208049_flag_0_multi_7_0000_len_45837_41 or k141_598985_flag_1_multi_9_0000_len_82751_11 or k141_629696_flag_0_multi_10_0000_len_78965_11 or (k141_294538_flag_0_multi_10_0000_len_14515_1 and k141_294538_flag_0_multi_10_0000_len_14515_2) | -
Deoxyadenylate kinase | ATP + DAMP <=> ADP + DADP | cytosol | 2.7.4.11, 2.7.4.13, 2.7.4.3 | k141_612079_flag_1_multi_8_0000_len_16302_8 | -
Nucleoside-diphosphate kinase (ATP:dADP) | ATP + DADP <=> ADP + DATP | cytosol | 2.7.4.6 | k141_280397_flag_0_multi_6_9959_len_17493_10 or k141_612079_flag_1_multi_8_0000_len_16302_8 | -
DATP amine hydrolysis (spontaneous) | DATP + H2O + H+ => DITP(4-) + Ammonium | cytosol | - | none (spontaneous) | -
Nucleoside triphosphate pyrophosphorylase (ditp) | DITP(4-) + H2O => DIMP C10H12N4O7P + H+ + Diphosphate | cytosol | 3.6.1.-, 3.6.1.66 | k141_68497_flag_1_multi_8_8627_len_39048_9 | -
5'-nucleotidase (dIMP) | DIMP C10H12N4O7P + H2O => Deoxyinosine + Phosphate | cytosol | - | k141_272486_flag_0_multi_5_9991_len_67493_10 | -
Nucleoside triphosphate pyrophosphorylase (datp) | DATP + H2O => DAMP + H+ + Diphosphate | cytosol | 3.6.1.19, 3.6.1.9 | k141_566317_flag_0_multi_9_0000_len_21485_7 | -
5'-nucleotidase (dAMP) | DAMP + H2O => Deoxyadenosine + Phosphate | cytosol | 3.1.3.5, 3.1.3.89 | k141_272486_flag_0_multi_5_9991_len_67493_10 | -
Ribonucleoside-diphosphate reductase (ADP) (glutaredoxin) | ADP + Glutaredoxin (reduced) => DADP + Glutaredoxin (oxidized) + H2O | cytosol | - | k141_126898_flag_0_multi_9_0000_len_30618_23 or k141_329790_flag_0_multi_9_0000_len_66612_25 | -
Ribonucleoside-diphosphate reductase (GDP) | GDP + Reduced thioredoxin => DGDP + H2O + Oxidized thioredoxin | cytosol | 1.17.4.1 | k141_208049_flag_0_multi_7_0000_len_45837_41 or k141_598985_flag_1_multi_9_0000_len_82751_11 or k141_629696_flag_0_multi_10_0000_len_78965_11 or (k141_294538_flag_0_multi_10_0000_len_14515_1 and k141_294538_flag_0_multi_10_0000_len_14515_2) | -
Deoxyguanylate kinase (dGMP:ATP) | ATP + DGMP <=> ADP + DGDP | cytosol | 2.7.4.12, 2.7.4.13, 2.7.4.8 | k141_184434_flag_0_multi_4_4564_len_4549_2 | -
Nucleoside-diphosphate kinase (ATP:dGDP) | ATP + DGDP <=> ADP + DGTP | cytosol | 2.7.4.6 | k141_280397_flag_0_multi_6_9959_len_17493_10 or k141_612079_flag_1_multi_8_0000_len_16302_8 | -
Nucleoside triphosphate pyrophosphorylase (dgtp) | DGTP + H2O => DGMP + H+ + Diphosphate | cytosol | 3.6.1.-, 3.6.1.19, 3.6.1.9 | k141_266956_flag_0_multi_6_9968_len_22888_16 or k141_566317_flag_0_multi_9_0000_len_21485_7 | -
5'-nucleotidase (dGMP) | DGMP + H2O => Deoxyguanosine + Phosphate | cytosol | 3.1.3.5, 3.1.3.89 | k141_272486_flag_0_multi_5_9991_len_67493_10 | -
Ribonucleoside-diphosphate reductase (GDP) (glutaredoxin) | GDP + Glutaredoxin (reduced) => DGDP + Glutaredoxin (oxidized) + H2O | cytosol | - | k141_126898_flag_0_multi_9_0000_len_30618_23 or k141_329790_flag_0_multi_9_0000_len_66612_25 | -
Ribonucleoside-diphosphate reductase (UDP) | Reduced thioredoxin + UDP => DUDP + H2O + Oxidized thioredoxin | cytosol | 1.17.4.1 | k141_208049_flag_0_multi_7_0000_len_45837_41 or k141_598985_flag_1_multi_9_0000_len_82751_11 or k141_629696_flag_0_multi_10_0000_len_78965_11 or (k141_294538_flag_0_multi_10_0000_len_14515_1 and k141_294538_flag_0_multi_10_0000_len_14515_2) | -
Ribonucleoside-diphosphate reductase (UDP) (glutaredoxin) | Glutaredoxin (reduced) + UDP => DUDP + Glutaredoxin (oxidized) + H2O | cytosol | - | k141_126898_flag_0_multi_9_0000_len_30618_23 or k141_329790_flag_0_multi_9_0000_len_66612_25 | -
Ribonucleoside-triphosphate reductase (ATP) (flavodoxin) | ATP + Flavodoxin (reduced) - obsolete => DATP + Flavodoxin (oxidized) - obsolete + H2O | cytosol | - | k141_269028_flag_0_multi_7_7945_len_5863_3 | -
Ribonucleoside-triphosphate reductase (GTP) (flavodoxin) | Flavodoxin (reduced) - obsolete + GTP => DGTP + Flavodoxin (oxidized) - obsolete + H2O | cytosol | - | k141_269028_flag_0_multi_7_7945_len_5863_3 | -

Genes: k141_612079_flag_1_multi_8_0000_len_16302_8, k141_481115_flag_1_multi_7_9617_len_37249_34, k141_566317_flag_0_multi_9_0000_len_21485_9, k141_138105_flag_0_multi_7_2119_len_44600_13, k141_490604_flag_1_multi_7_0000_len_34745_13, k141_635539_flag_0_multi_6_6779_len_10840_7, k141_272486_flag_0_multi_5_9991_len_67493_40, k141_89275_flag_0_multi_6_9910_len_8108_2, k141_55145_flag_0_multi_7_3696_len_23536_3, k141_184434_flag_0_multi_4_4564_len_4549_2, k141_329790_flag_0_multi_9_0000_len_66612_36, k141_329790_flag_0_multi_9_0000_len_66612_39, k141_329790_flag_0_multi_9_0000_len_66612_40, k141_360173_flag_1_multi_6_9880_len_18067_13, k141_438689_flag_0_multi_9_8804_len_41228_15, k141_531956_flag_1_multi_6_8089_len_13953_1, k141_536761_flag_1_multi_10_0000_len_13927_7, k141_557224_flag_0_multi_10_3970_len_23131_2, k141_566317_flag_0_multi_9_0000_len_21485_1, k141_617357_flag_0_multi_10_6308_len_34313_11, k141_617357_flag_0_multi_10_6308_len_34313_25, k141_624668_flag_0_multi_7_1422_len_23313_6, k141_89275_flag_0_multi_6_9910_len_8108_3, k141_95725_flag_0_multi_8_9718_len_34468_26, k141_624668_flag_0_multi_7_1422_len_23313_14, k141_663312_flag_0_multi_9_9980_len_53233_8, k141_557224_flag_0_multi_10_3970_len_23131_16, k141_598420_flag_1_multi_7_0000_len_9232_4, k141_544920_flag_1_multi_7_7133_len_20254_8, k141_544920_flag_1_multi_7_7133_len_20254_9, k141_39512_flag_1_multi_8_9509_len_36133_21, k141_280397_flag_0_multi_6_9959_len_17493_10, k141_272486_flag_0_multi_5_9991_len_67493_10, k141_598985_flag_1_multi_9_0000_len_82751_8, k141_363002_flag_0_multi_8_8830_len_32811_25, k141_266956_flag_0_multi_6_9968_len_22888_16, k141_566317_flag_0_multi_9_0000_len_21485_7, k141_68497_flag_1_multi_8_8627_len_39048_9, k141_39512_flag_1_multi_8_9509_len_36133_10, k141_208049_flag_0_multi_7_0000_len_45837_41, k141_598985_flag_1_multi_9_0000_len_82751_11, k141_629696_flag_0_multi_10_0000_len_78965_11, k141_294538_flag_0_multi_10_0000_len_14515_1, k141_294538_flag_0_multi_10_0000_len_14515_2, k141_126898_flag_0_multi_9_0000_len_30618_23, k141_329790_flag_0_multi_9_0000_len_66612_25, k141_269028_flag_0_multi_7_7945_len_5863_3, k141_490604_flag_1_multi_7_0000_len_34745_15, k141_527466_flag_0_multi_3_9925_len_4922_2, k141_172215_flag_0_multi_7_7630_len_13137_2

Subsystem: Nucleotide Salvage Pathway